# Cell cycle - Caulobacter - Agrobacterium sp. 13-2099-1-2
KEGG pathway agrz04112
Organism: Agrobacterium sp. 13-2099-1-2 (Prokaryotes > Bacteria > Alphaproteobacteria > Agrobacterium)
The steps and any description are KEGG's general ones. This genome's genes are matched to them by orthology.
Class: Cellular Processes > Cell growth and death

Cell cycle progression of Caulobacter crescentus is implemented by an elaborate transcriptional regulatory network. During the life cycle, Caulobacter divides asymmetrically producing two distinct cell types with specialized development programs. The sessile stalked cell immediately initiates a new round of division cycle, whereas the motile swarmer cell remains in the G1 phase for a defined interval before differentiating into the stalked cell and entering into the S phase. The division process is centered around three master regulator proteins, DnaA, GcrA, and CtrA. DnaA and GcrA together drive the synthesis of proteins needed to complete DNA replication. CtrA controls the transcription of a diverse group of genes, which are required for essential morphological, metabolic, and cell cycle events.

Interactions and regulation (reference wiring, genes placed by orthology):
* pdhS2/A6U84_03035 [pleC] activates A6U84_04650 [pleD] by phosphorylation.
* pdhS2/A6U84_03035 [pleC] inhibits A6U84_04645 [divK] by dephosphorylation.
* pdhS2/A6U84_03035 [pleC] binds A6U84_02725 [divJ].
* A6U84_04645 [divK] inhibits A6U84_04960 [cckA].
* A6U84_04960 [cckA] activates A6U84_09900 [chpT] by phosphorylation.
* A6U84_09900 [chpT] activates ctrA by phosphorylation.
* A6U84_09900 [chpT] inhibits A6U84_18010 [cpdR] by phosphorylation.
* ctrA induces expression of A6U84_04645 [divK], A6U84_08265 [ftsQ], ftsZ, ftsA, ftsW, murG, A6U84_02095 [ccrM], A6U84_13055 [flp] and A6U84_04650 [pleD].
* A6U84_02725 [divJ] activates A6U84_04645 [divK] and A6U84_04650 [pleD] by phosphorylation.
* dnaA induces expression of A6U84_03660 [dnaB].
* lon inhibits A6U84_02095 [ccrM].
* The complex of clpP/A6U84_09115 [clpP] + clpX inhibits ctrA.
* The complex of clpP/A6U84_09115 [clpP] + clpX inhibits A6U84_18010 [cpdR].

Genes:
* lon (A6U84_04475): (GenBank) endopeptidase La [K01338; EC 3.4.21.53]
* clpP (A6U84_04465): (GenBank) ATP-dependent Clp endopeptidase proteolytic subunit ClpP [K01358; EC 3.4.21.92]
* A6U84_09115: ATP-dependent Clp protease proteolytic subunit [K01358; EC 3.4.21.92]
* dnaA (A6U84_00005): (GenBank) chromosomal replication initiator protein DnaA [K02313]
* A6U84_03660: replicative DNA helicase [K02314; EC 5.6.2.3]
* A6U84_04650: PleD family two-component system response regulator [K02488; EC 2.7.7.65]
* murG (A6U84_08295): (GenBank) undecaprenyldiphospho-muramoylpentapeptide beta-N-acetylglucosaminyltransferase [K02563; EC 2.4.1.227]
* A6U84_13055: Flp family type IVb pilin [K02651]
* ftsZ (A6U84_08255): (GenBank) cell division protein FtsZ [K03531]
* clpX (A6U84_04470): (GenBank) ATP-dependent Clp protease ATP-binding subunit ClpX [K03544]
* ftsW (A6U84_08300): (GenBank) putative lipid II flippase FtsW [K03588; EC 2.4.99.28]
* A6U84_08265: cell division protein FtsQ/DivIB [K03589]
* ftsA (A6U84_08260): (GenBank) cell division protein FtsA [K03590]
* A6U84_03035: PAS domain-containing sensor histidine kinase [K07716; EC 2.7.13.3]
* pdhS2 (A6U84_07405): (GenBank) two-component system sensor histidine kinase PdhS2 [K07716; EC 2.7.13.3]
* A6U84_02725: HAMP domain-containing histidine kinase [K11357; EC 2.7.13.3]
* A6U84_04645: response regulator [K11443]
* rseP (A6U84_05060): (GenBank) RIP metalloprotease RseP [K11749; EC 3.4.24.-]
* A6U84_02095: site-specific DNA-methyltransferase [K13581; EC 2.1.1.72]
* ctrA (A6U84_09880): (GenBank) cell cycle two-component system response regulator CtrA [K13584]
* A6U84_04960: ATP-binding protein [K13587; EC 2.7.13.3]
* A6U84_09900: histidine phosphotransferase family protein [K13588]
* A6U84_18010: response regulator [K13589]
